HepG2_ecModel_batch (SysBioChalmers/EnzymeConstrained_humanModels): Transport (part 73 of 78)
Organism: an organism or community that the file does not name
16366 reactions and 2061 genes.
The model file names no subsystems; reactions are grouped by the subsystem or pathway that their identifiers have in BiGG, VMH, KEGG or MetaCyc, so a group may be only a fragment of its pathway.

reaction | equation | compartment | EC | gene rule | PMID
HMR_1122_REVNo1: (reversible) (No1) | 2.89352e-08 prot_P10620 [extracellular] + pmet_HMR_1122_REV [peroxisome] => 12-keto-LTB4 [peroxisome] + GSH [peroxisome] | several | - | - | -
HMR_1122_REVNo2: (reversible) (No2) | 2.89352e-08 prot_Q9H4Y5 [extracellular] + pmet_HMR_1122_REV [peroxisome] => 12-keto-LTB4 [peroxisome] + GSH [peroxisome] | several | - | - | -
HMR_1122_REVNo3: (reversible) (No3) | 2.89352e-08 prot_Q99735 [extracellular] + pmet_HMR_1122_REV [peroxisome] => 12-keto-LTB4 [peroxisome] + GSH [peroxisome] | several | - | - | -
HMR_1122_REVNo5: (reversible) (No5) | 2.89352e-08 prot_P09488 [extracellular] + pmet_HMR_1122_REV [peroxisome] => 12-keto-LTB4 [peroxisome] + GSH [peroxisome] | several | - | - | -
HMR_1122_REVNo6: (reversible) (No6) | 2.89352e-08 prot_P21266 [extracellular] + pmet_HMR_1122_REV [peroxisome] => 12-keto-LTB4 [peroxisome] + GSH [peroxisome] | several | - | - | -
HMR_1122_REVNo7: (reversible) (No7) | 2.89352e-08 prot_O14880 [extracellular] + pmet_HMR_1122_REV [peroxisome] => 12-keto-LTB4 [peroxisome] + GSH [peroxisome] | several | - | - | -
HMR_1122_REVNo8: (reversible) (No8) | 2.89352e-08 prot_P78417 [extracellular] + pmet_HMR_1122_REV [peroxisome] => 12-keto-LTB4 [peroxisome] + GSH [peroxisome] | several | - | - | -
HMR_1122_REVNo9: (reversible) (No9) | 2.89352e-08 prot_Q03013 [extracellular] + pmet_HMR_1122_REV [peroxisome] => 12-keto-LTB4 [peroxisome] + GSH [peroxisome] | several | - | - | -
HMR_1122_REVNo10: (reversible) (No10) | 2.89352e-08 prot_O15217 [extracellular] + pmet_HMR_1122_REV [peroxisome] => 12-keto-LTB4 [peroxisome] + GSH [peroxisome] | several | - | - | -
HMR_1122_REVNo11: (reversible) (No11) | 2.89352e-08 prot_Q9Y2Q3 [extracellular] + pmet_HMR_1122_REV [peroxisome] => 12-keto-LTB4 [peroxisome] + GSH [peroxisome] | several | - | - | -
HMR_1122_REVNo12: (reversible) (No12) | 2.89352e-08 prot_P28161 [extracellular] + pmet_HMR_1122_REV [peroxisome] => 12-keto-LTB4 [peroxisome] + GSH [peroxisome] | several | - | - | -
HMR_1122_REVNo13: (reversible) (No13) | 2.89352e-08 prot_P08263 [extracellular] + pmet_HMR_1122_REV [peroxisome] => 12-keto-LTB4 [peroxisome] + GSH [peroxisome] | several | - | - | -
HMR_1122_REVNo14: (reversible) (No14) | 2.89352e-08 prot_P09210 [extracellular] + pmet_HMR_1122_REV [peroxisome] => 12-keto-LTB4 [peroxisome] + GSH [peroxisome] | several | - | - | -
HMR_1149_REVNo1: (reversible) (No1) | 2.26943e-06 prot_P10635 [extracellular] + pmet_HMR_1149_REV [cytosol] => 5-oxo-6-trans-LTB4 [cytosol] + H+ [cytosol] + NADPH [cytosol] | several | - | - | -
HMR_1149_REVNo2: (reversible) (No2) | 2.26943e-06 prot_P20815 [extracellular] + pmet_HMR_1149_REV [cytosol] => 5-oxo-6-trans-LTB4 [cytosol] + H+ [cytosol] + NADPH [cytosol] | several | - | - | -
HMR_1149_REVNo3: (reversible) (No3) | 5.31632e-06 prot_P11511 [extracellular] + pmet_HMR_1149_REV [cytosol] => 5-oxo-6-trans-LTB4 [cytosol] + H+ [cytosol] + NADPH [cytosol] | several | - | - | -
HMR_1149_REVNo4: (reversible) (No4) | 2.26943e-06 prot_P04798 [extracellular] + pmet_HMR_1149_REV [cytosol] => 5-oxo-6-trans-LTB4 [cytosol] + H+ [cytosol] + NADPH [cytosol] | several | - | - | -
HMR_1149_REVNo5: (reversible) (No5) | 2.26943e-06 prot_P24462 [extracellular] + pmet_HMR_1149_REV [cytosol] => 5-oxo-6-trans-LTB4 [cytosol] + H+ [cytosol] + NADPH [cytosol] | several | - | - | -
HMR_1149_REVNo6: (reversible) (No6) | 2.26943e-06 prot_Q96SQ9 [extracellular] + pmet_HMR_1149_REV [cytosol] => 5-oxo-6-trans-LTB4 [cytosol] + H+ [cytosol] + NADPH [cytosol] | several | - | - | -
HMR_1149_REVNo7: (reversible) (No7) | 6.56685e-06 prot_Q9HBI6 [extracellular] + pmet_HMR_1149_REV [cytosol] => 5-oxo-6-trans-LTB4 [cytosol] + H+ [cytosol] + NADPH [cytosol] | several | - | - | -
HMR_1149_REVNo8: (reversible) (No8) | 2.26943e-06 prot_Q9HCS2 [extracellular] + pmet_HMR_1149_REV [cytosol] => 5-oxo-6-trans-LTB4 [cytosol] + H+ [cytosol] + NADPH [cytosol] | several | - | - | -
HMR_1150_REVNo1: (reversible) (No1) | 2.26943e-06 prot_P10635 [extracellular] + pmet_HMR_1150_REV [mitochondria] => 5-oxo-6-trans-LTB4 [mitochondria] + H+ [mitochondria] + NADPH [mitochondria] | several | - | - | -
HMR_1150_REVNo2: (reversible) (No2) | 2.26943e-06 prot_P20815 [extracellular] + pmet_HMR_1150_REV [mitochondria] => 5-oxo-6-trans-LTB4 [mitochondria] + H+ [mitochondria] + NADPH [mitochondria] | several | - | - | -
HMR_1150_REVNo3: (reversible) (No3) | 5.31632e-06 prot_P11511 [extracellular] + pmet_HMR_1150_REV [mitochondria] => 5-oxo-6-trans-LTB4 [mitochondria] + H+ [mitochondria] + NADPH [mitochondria] | several | - | - | -
HMR_1150_REVNo4: (reversible) (No4) | 2.26943e-06 prot_P04798 [extracellular] + pmet_HMR_1150_REV [mitochondria] => 5-oxo-6-trans-LTB4 [mitochondria] + H+ [mitochondria] + NADPH [mitochondria] | several | - | - | -
HMR_1150_REVNo5: (reversible) (No5) | 2.26943e-06 prot_P24462 [extracellular] + pmet_HMR_1150_REV [mitochondria] => 5-oxo-6-trans-LTB4 [mitochondria] + H+ [mitochondria] + NADPH [mitochondria] | several | - | - | -
HMR_1150_REVNo6: (reversible) (No6) | 2.26943e-06 prot_Q96SQ9 [extracellular] + pmet_HMR_1150_REV [mitochondria] => 5-oxo-6-trans-LTB4 [mitochondria] + H+ [mitochondria] + NADPH [mitochondria] | several | - | - | -
HMR_1150_REVNo7: (reversible) (No7) | 6.56685e-06 prot_Q9HBI6 [extracellular] + pmet_HMR_1150_REV [mitochondria] => 5-oxo-6-trans-LTB4 [mitochondria] + H+ [mitochondria] + NADPH [mitochondria] | several | - | - | -
HMR_1150_REVNo8: (reversible) (No8) | 2.26943e-06 prot_Q9HCS2 [extracellular] + pmet_HMR_1150_REV [mitochondria] => 5-oxo-6-trans-LTB4 [mitochondria] + H+ [mitochondria] + NADPH [mitochondria] | several | - | - | -
HMR_1151_REVNo1: (reversible) (No1) | 2.26943e-06 prot_P10635 [extracellular] + pmet_HMR_1151_REV [endoplasmic reticulum] => 5-oxo-6-trans-LTB4 [endoplasmic reticulum] + H+ [endoplasmic reticulum] + NADPH [endoplasmic reticulum] | several | - | - | -
HMR_1151_REVNo2: (reversible) (No2) | 2.26943e-06 prot_P20815 [extracellular] + pmet_HMR_1151_REV [endoplasmic reticulum] => 5-oxo-6-trans-LTB4 [endoplasmic reticulum] + H+ [endoplasmic reticulum] + NADPH [endoplasmic reticulum] | several | - | - | -
HMR_1151_REVNo3: (reversible) (No3) | 5.31632e-06 prot_P11511 [extracellular] + pmet_HMR_1151_REV [endoplasmic reticulum] => 5-oxo-6-trans-LTB4 [endoplasmic reticulum] + H+ [endoplasmic reticulum] + NADPH [endoplasmic reticulum] | several | - | - | -
HMR_1151_REVNo4: (reversible) (No4) | 2.26943e-06 prot_P04798 [extracellular] + pmet_HMR_1151_REV [endoplasmic reticulum] => 5-oxo-6-trans-LTB4 [endoplasmic reticulum] + H+ [endoplasmic reticulum] + NADPH [endoplasmic reticulum] | several | - | - | -
HMR_1151_REVNo5: (reversible) (No5) | 2.26943e-06 prot_P24462 [extracellular] + pmet_HMR_1151_REV [endoplasmic reticulum] => 5-oxo-6-trans-LTB4 [endoplasmic reticulum] + H+ [endoplasmic reticulum] + NADPH [endoplasmic reticulum] | several | - | - | -
HMR_1151_REVNo6: (reversible) (No6) | 2.26943e-06 prot_Q96SQ9 [extracellular] + pmet_HMR_1151_REV [endoplasmic reticulum] => 5-oxo-6-trans-LTB4 [endoplasmic reticulum] + H+ [endoplasmic reticulum] + NADPH [endoplasmic reticulum] | several | - | - | -
HMR_1151_REVNo7: (reversible) (No7) | 6.56685e-06 prot_Q9HBI6 [extracellular] + pmet_HMR_1151_REV [endoplasmic reticulum] => 5-oxo-6-trans-LTB4 [endoplasmic reticulum] + H+ [endoplasmic reticulum] + NADPH [endoplasmic reticulum] | several | - | - | -
HMR_1151_REVNo8: (reversible) (No8) | 2.26943e-06 prot_Q9HCS2 [extracellular] + pmet_HMR_1151_REV [endoplasmic reticulum] => 5-oxo-6-trans-LTB4 [endoplasmic reticulum] + H+ [endoplasmic reticulum] + NADPH [endoplasmic reticulum] | several | - | - | -
HMR_1152_REVNo1: (reversible) (No1) | 2.26943e-06 prot_P10635 [extracellular] + pmet_HMR_1152_REV [peroxisome] => 5-oxo-6-trans-LTB4 [peroxisome] + H+ [peroxisome] + NADPH [peroxisome] | several | - | - | -
HMR_1152_REVNo2: (reversible) (No2) | 2.26943e-06 prot_P20815 [extracellular] + pmet_HMR_1152_REV [peroxisome] => 5-oxo-6-trans-LTB4 [peroxisome] + H+ [peroxisome] + NADPH [peroxisome] | several | - | - | -
HMR_1152_REVNo3: (reversible) (No3) | 5.31632e-06 prot_P11511 [extracellular] + pmet_HMR_1152_REV [peroxisome] => 5-oxo-6-trans-LTB4 [peroxisome] + H+ [peroxisome] + NADPH [peroxisome] | several | - | - | -
HMR_1152_REVNo4: (reversible) (No4) | 2.26943e-06 prot_P04798 [extracellular] + pmet_HMR_1152_REV [peroxisome] => 5-oxo-6-trans-LTB4 [peroxisome] + H+ [peroxisome] + NADPH [peroxisome] | several | - | - | -
HMR_1152_REVNo5: (reversible) (No5) | 2.26943e-06 prot_P24462 [extracellular] + pmet_HMR_1152_REV [peroxisome] => 5-oxo-6-trans-LTB4 [peroxisome] + H+ [peroxisome] + NADPH [peroxisome] | several | - | - | -
HMR_1152_REVNo6: (reversible) (No6) | 2.26943e-06 prot_Q96SQ9 [extracellular] + pmet_HMR_1152_REV [peroxisome] => 5-oxo-6-trans-LTB4 [peroxisome] + H+ [peroxisome] + NADPH [peroxisome] | several | - | - | -
HMR_1152_REVNo7: (reversible) (No7) | 6.56685e-06 prot_Q9HBI6 [extracellular] + pmet_HMR_1152_REV [peroxisome] => 5-oxo-6-trans-LTB4 [peroxisome] + H+ [peroxisome] + NADPH [peroxisome] | several | - | - | -
HMR_1152_REVNo8: (reversible) (No8) | 2.26943e-06 prot_Q9HCS2 [extracellular] + pmet_HMR_1152_REV [peroxisome] => 5-oxo-6-trans-LTB4 [peroxisome] + H+ [peroxisome] + NADPH [peroxisome] | several | - | - | -
HMR_1153_REVNo1: (reversible) (No1) | 2.26943e-06 prot_P10635 [extracellular] + pmet_HMR_1153_REV [cytosol] => 6,7-dihydro-5-oxo-LTB4 [cytosol] + H+ [cytosol] + NADPH [cytosol] | several | - | - | -
HMR_1153_REVNo2: (reversible) (No2) | 2.26943e-06 prot_P20815 [extracellular] + pmet_HMR_1153_REV [cytosol] => 6,7-dihydro-5-oxo-LTB4 [cytosol] + H+ [cytosol] + NADPH [cytosol] | several | - | - | -
HMR_1153_REVNo3: (reversible) (No3) | 5.31632e-06 prot_P11511 [extracellular] + pmet_HMR_1153_REV [cytosol] => 6,7-dihydro-5-oxo-LTB4 [cytosol] + H+ [cytosol] + NADPH [cytosol] | several | - | - | -
HMR_1153_REVNo4: (reversible) (No4) | 2.26943e-06 prot_P04798 [extracellular] + pmet_HMR_1153_REV [cytosol] => 6,7-dihydro-5-oxo-LTB4 [cytosol] + H+ [cytosol] + NADPH [cytosol] | several | - | - | -
HMR_1153_REVNo5: (reversible) (No5) | 2.26943e-06 prot_P24462 [extracellular] + pmet_HMR_1153_REV [cytosol] => 6,7-dihydro-5-oxo-LTB4 [cytosol] + H+ [cytosol] + NADPH [cytosol] | several | - | - | -
HMR_1153_REVNo6: (reversible) (No6) | 2.26943e-06 prot_Q96SQ9 [extracellular] + pmet_HMR_1153_REV [cytosol] => 6,7-dihydro-5-oxo-LTB4 [cytosol] + H+ [cytosol] + NADPH [cytosol] | several | - | - | -
HMR_1153_REVNo7: (reversible) (No7) | 6.56685e-06 prot_Q9HBI6 [extracellular] + pmet_HMR_1153_REV [cytosol] => 6,7-dihydro-5-oxo-LTB4 [cytosol] + H+ [cytosol] + NADPH [cytosol] | several | - | - | -
HMR_1153_REVNo8: (reversible) (No8) | 2.26943e-06 prot_Q9HCS2 [extracellular] + pmet_HMR_1153_REV [cytosol] => 6,7-dihydro-5-oxo-LTB4 [cytosol] + H+ [cytosol] + NADPH [cytosol] | several | - | - | -
HMR_1154_REVNo1: (reversible) (No1) | 2.26943e-06 prot_P10635 [extracellular] + pmet_HMR_1154_REV [mitochondria] => 6,7-dihydro-5-oxo-LTB4 [mitochondria] + H+ [mitochondria] + NADPH [mitochondria] | several | - | - | -
HMR_1154_REVNo2: (reversible) (No2) | 2.26943e-06 prot_P20815 [extracellular] + pmet_HMR_1154_REV [mitochondria] => 6,7-dihydro-5-oxo-LTB4 [mitochondria] + H+ [mitochondria] + NADPH [mitochondria] | several | - | - | -
HMR_1154_REVNo3: (reversible) (No3) | 5.31632e-06 prot_P11511 [extracellular] + pmet_HMR_1154_REV [mitochondria] => 6,7-dihydro-5-oxo-LTB4 [mitochondria] + H+ [mitochondria] + NADPH [mitochondria] | several | - | - | -
HMR_1154_REVNo4: (reversible) (No4) | 2.26943e-06 prot_P04798 [extracellular] + pmet_HMR_1154_REV [mitochondria] => 6,7-dihydro-5-oxo-LTB4 [mitochondria] + H+ [mitochondria] + NADPH [mitochondria] | several | - | - | -
HMR_1154_REVNo5: (reversible) (No5) | 2.26943e-06 prot_P24462 [extracellular] + pmet_HMR_1154_REV [mitochondria] => 6,7-dihydro-5-oxo-LTB4 [mitochondria] + H+ [mitochondria] + NADPH [mitochondria] | several | - | - | -
HMR_1154_REVNo6: (reversible) (No6) | 2.26943e-06 prot_Q96SQ9 [extracellular] + pmet_HMR_1154_REV [mitochondria] => 6,7-dihydro-5-oxo-LTB4 [mitochondria] + H+ [mitochondria] + NADPH [mitochondria] | several | - | - | -
HMR_1154_REVNo7: (reversible) (No7) | 6.56685e-06 prot_Q9HBI6 [extracellular] + pmet_HMR_1154_REV [mitochondria] => 6,7-dihydro-5-oxo-LTB4 [mitochondria] + H+ [mitochondria] + NADPH [mitochondria] | several | - | - | -
HMR_1154_REVNo8: (reversible) (No8) | 2.26943e-06 prot_Q9HCS2 [extracellular] + pmet_HMR_1154_REV [mitochondria] => 6,7-dihydro-5-oxo-LTB4 [mitochondria] + H+ [mitochondria] + NADPH [mitochondria] | several | - | - | -
HMR_1155_REVNo1: (reversible) (No1) | 2.26943e-06 prot_P10635 [extracellular] + pmet_HMR_1155_REV [endoplasmic reticulum] => 6,7-dihydro-5-oxo-LTB4 [endoplasmic reticulum] + H+ [endoplasmic reticulum] + NADPH [endoplasmic reticulum] | several | - | - | -
HMR_1155_REVNo2: (reversible) (No2) | 2.26943e-06 prot_P20815 [extracellular] + pmet_HMR_1155_REV [endoplasmic reticulum] => 6,7-dihydro-5-oxo-LTB4 [endoplasmic reticulum] + H+ [endoplasmic reticulum] + NADPH [endoplasmic reticulum] | several | - | - | -
HMR_1155_REVNo3: (reversible) (No3) | 5.31632e-06 prot_P11511 [extracellular] + pmet_HMR_1155_REV [endoplasmic reticulum] => 6,7-dihydro-5-oxo-LTB4 [endoplasmic reticulum] + H+ [endoplasmic reticulum] + NADPH [endoplasmic reticulum] | several | - | - | -
HMR_1155_REVNo4: (reversible) (No4) | 2.26943e-06 prot_P04798 [extracellular] + pmet_HMR_1155_REV [endoplasmic reticulum] => 6,7-dihydro-5-oxo-LTB4 [endoplasmic reticulum] + H+ [endoplasmic reticulum] + NADPH [endoplasmic reticulum] | several | - | - | -
HMR_1155_REVNo5: (reversible) (No5) | 2.26943e-06 prot_P24462 [extracellular] + pmet_HMR_1155_REV [endoplasmic reticulum] => 6,7-dihydro-5-oxo-LTB4 [endoplasmic reticulum] + H+ [endoplasmic reticulum] + NADPH [endoplasmic reticulum] | several | - | - | -
HMR_1155_REVNo6: (reversible) (No6) | 2.26943e-06 prot_Q96SQ9 [extracellular] + pmet_HMR_1155_REV [endoplasmic reticulum] => 6,7-dihydro-5-oxo-LTB4 [endoplasmic reticulum] + H+ [endoplasmic reticulum] + NADPH [endoplasmic reticulum] | several | - | - | -
HMR_1155_REVNo7: (reversible) (No7) | 6.56685e-06 prot_Q9HBI6 [extracellular] + pmet_HMR_1155_REV [endoplasmic reticulum] => 6,7-dihydro-5-oxo-LTB4 [endoplasmic reticulum] + H+ [endoplasmic reticulum] + NADPH [endoplasmic reticulum] | several | - | - | -
HMR_1155_REVNo8: (reversible) (No8) | 2.26943e-06 prot_Q9HCS2 [extracellular] + pmet_HMR_1155_REV [endoplasmic reticulum] => 6,7-dihydro-5-oxo-LTB4 [endoplasmic reticulum] + H+ [endoplasmic reticulum] + NADPH [endoplasmic reticulum] | several | - | - | -
HMR_1156_REVNo1: (reversible) (No1) | 2.26943e-06 prot_P10635 [extracellular] + pmet_HMR_1156_REV [peroxisome] => 6,7-dihydro-5-oxo-LTB4 [peroxisome] + H+ [peroxisome] + NADPH [peroxisome] | several | - | - | -
HMR_1156_REVNo2: (reversible) (No2) | 2.26943e-06 prot_P20815 [extracellular] + pmet_HMR_1156_REV [peroxisome] => 6,7-dihydro-5-oxo-LTB4 [peroxisome] + H+ [peroxisome] + NADPH [peroxisome] | several | - | - | -
HMR_1156_REVNo3: (reversible) (No3) | 5.31632e-06 prot_P11511 [extracellular] + pmet_HMR_1156_REV [peroxisome] => 6,7-dihydro-5-oxo-LTB4 [peroxisome] + H+ [peroxisome] + NADPH [peroxisome] | several | - | - | -
HMR_1156_REVNo4: (reversible) (No4) | 2.26943e-06 prot_P04798 [extracellular] + pmet_HMR_1156_REV [peroxisome] => 6,7-dihydro-5-oxo-LTB4 [peroxisome] + H+ [peroxisome] + NADPH [peroxisome] | several | - | - | -
HMR_1156_REVNo5: (reversible) (No5) | 2.26943e-06 prot_P24462 [extracellular] + pmet_HMR_1156_REV [peroxisome] => 6,7-dihydro-5-oxo-LTB4 [peroxisome] + H+ [peroxisome] + NADPH [peroxisome] | several | - | - | -
HMR_1156_REVNo6: (reversible) (No6) | 2.26943e-06 prot_Q96SQ9 [extracellular] + pmet_HMR_1156_REV [peroxisome] => 6,7-dihydro-5-oxo-LTB4 [peroxisome] + H+ [peroxisome] + NADPH [peroxisome] | several | - | - | -
HMR_1156_REVNo7: (reversible) (No7) | 6.56685e-06 prot_Q9HBI6 [extracellular] + pmet_HMR_1156_REV [peroxisome] => 6,7-dihydro-5-oxo-LTB4 [peroxisome] + H+ [peroxisome] + NADPH [peroxisome] | several | - | - | -
HMR_1156_REVNo8: (reversible) (No8) | 2.26943e-06 prot_Q9HCS2 [extracellular] + pmet_HMR_1156_REV [peroxisome] => 6,7-dihydro-5-oxo-LTB4 [peroxisome] + H+ [peroxisome] + NADPH [peroxisome] | several | - | - | -
HMR_1157_REVNo1: (reversible) (No1) | 0.00957854 prot_O60488 [extracellular] + pmet_HMR_1157_REV [cytosol] => 5-oxo-12(R)-hydroxy-eicosa-(8E,10E,14Z)-trienoyl-CoA [cytosol] + AMP [cytosol] + PPi [cytosol] | several | - | - | -
HMR_1157_REVNo2: (reversible) (No2) | 0.00957854 prot_O95573 [extracellular] + pmet_HMR_1157_REV [cytosol] => 5-oxo-12(R)-hydroxy-eicosa-(8E,10E,14Z)-trienoyl-CoA [cytosol] + AMP [cytosol] + PPi [cytosol] | several | - | - | -
HMR_1157_REVNo3: (reversible) (No3) | 0.00957854 prot_O14975 [extracellular] + pmet_HMR_1157_REV [cytosol] => 5-oxo-12(R)-hydroxy-eicosa-(8E,10E,14Z)-trienoyl-CoA [cytosol] + AMP [cytosol] + PPi [cytosol] | several | - | - | -
HMR_1157_REVNo4: (reversible) (No4) | 0.00957854 prot_P33121 [extracellular] + pmet_HMR_1157_REV [cytosol] => 5-oxo-12(R)-hydroxy-eicosa-(8E,10E,14Z)-trienoyl-CoA [cytosol] + AMP [cytosol] + PPi [cytosol] | several | - | - | -
HMR_1157_REVNo5: (reversible) (No5) | 0.00957854 prot_Q9UKU0 [extracellular] + pmet_HMR_1157_REV [cytosol] => 5-oxo-12(R)-hydroxy-eicosa-(8E,10E,14Z)-trienoyl-CoA [cytosol] + AMP [cytosol] + PPi [cytosol] | several | - | - | -
HMR_1157_REVNo6: (reversible) (No6) | 0.00957854 prot_Q9ULC5 [extracellular] + pmet_HMR_1157_REV [cytosol] => 5-oxo-12(R)-hydroxy-eicosa-(8E,10E,14Z)-trienoyl-CoA [cytosol] + AMP [cytosol] + PPi [cytosol] | several | - | - | -
HMR_1158_REVNo1: (reversible) (No1) | 0.00957854 prot_O60488 [extracellular] + pmet_HMR_1158_REV [mitochondria] => 5-oxo-12(R)-hydroxy-eicosa-(8E,10E,14Z)-trienoyl-CoA [mitochondria] + AMP [mitochondria] + PPi [mitochondria] | several | - | - | -
HMR_1158_REVNo2: (reversible) (No2) | 0.00957854 prot_O95573 [extracellular] + pmet_HMR_1158_REV [mitochondria] => 5-oxo-12(R)-hydroxy-eicosa-(8E,10E,14Z)-trienoyl-CoA [mitochondria] + AMP [mitochondria] + PPi [mitochondria] | several | - | - | -
HMR_1158_REVNo3: (reversible) (No3) | 0.00957854 prot_O14975 [extracellular] + pmet_HMR_1158_REV [mitochondria] => 5-oxo-12(R)-hydroxy-eicosa-(8E,10E,14Z)-trienoyl-CoA [mitochondria] + AMP [mitochondria] + PPi [mitochondria] | several | - | - | -
HMR_1158_REVNo4: (reversible) (No4) | 0.00957854 prot_P33121 [extracellular] + pmet_HMR_1158_REV [mitochondria] => 5-oxo-12(R)-hydroxy-eicosa-(8E,10E,14Z)-trienoyl-CoA [mitochondria] + AMP [mitochondria] + PPi [mitochondria] | several | - | - | -
HMR_1158_REVNo5: (reversible) (No5) | 0.00957854 prot_Q9UKU0 [extracellular] + pmet_HMR_1158_REV [mitochondria] => 5-oxo-12(R)-hydroxy-eicosa-(8E,10E,14Z)-trienoyl-CoA [mitochondria] + AMP [mitochondria] + PPi [mitochondria] | several | - | - | -
HMR_1158_REVNo6: (reversible) (No6) | 0.00957854 prot_Q9ULC5 [extracellular] + pmet_HMR_1158_REV [mitochondria] => 5-oxo-12(R)-hydroxy-eicosa-(8E,10E,14Z)-trienoyl-CoA [mitochondria] + AMP [mitochondria] + PPi [mitochondria] | several | - | - | -
HMR_1159_REVNo1: (reversible) (No1) | 0.00957854 prot_O60488 [extracellular] + pmet_HMR_1159_REV [endoplasmic reticulum] => 5-oxo-12(R)-hydroxy-eicosa-(8E,10E,14Z)-trienoyl-CoA [endoplasmic reticulum] + AMP [endoplasmic reticulum] + PPi [endoplasmic reticulum] | several | - | - | -
HMR_1159_REVNo2: (reversible) (No2) | 0.00957854 prot_O95573 [extracellular] + pmet_HMR_1159_REV [endoplasmic reticulum] => 5-oxo-12(R)-hydroxy-eicosa-(8E,10E,14Z)-trienoyl-CoA [endoplasmic reticulum] + AMP [endoplasmic reticulum] + PPi [endoplasmic reticulum] | several | - | - | -
HMR_1159_REVNo3: (reversible) (No3) | 0.00957854 prot_O14975 [extracellular] + pmet_HMR_1159_REV [endoplasmic reticulum] => 5-oxo-12(R)-hydroxy-eicosa-(8E,10E,14Z)-trienoyl-CoA [endoplasmic reticulum] + AMP [endoplasmic reticulum] + PPi [endoplasmic reticulum] | several | - | - | -
HMR_1159_REVNo4: (reversible) (No4) | 0.00957854 prot_P33121 [extracellular] + pmet_HMR_1159_REV [endoplasmic reticulum] => 5-oxo-12(R)-hydroxy-eicosa-(8E,10E,14Z)-trienoyl-CoA [endoplasmic reticulum] + AMP [endoplasmic reticulum] + PPi [endoplasmic reticulum] | several | - | - | -
HMR_1159_REVNo5: (reversible) (No5) | 0.00957854 prot_Q9UKU0 [extracellular] + pmet_HMR_1159_REV [endoplasmic reticulum] => 5-oxo-12(R)-hydroxy-eicosa-(8E,10E,14Z)-trienoyl-CoA [endoplasmic reticulum] + AMP [endoplasmic reticulum] + PPi [endoplasmic reticulum] | several | - | - | -
HMR_1159_REVNo6: (reversible) (No6) | 0.00957854 prot_Q9ULC5 [extracellular] + pmet_HMR_1159_REV [endoplasmic reticulum] => 5-oxo-12(R)-hydroxy-eicosa-(8E,10E,14Z)-trienoyl-CoA [endoplasmic reticulum] + AMP [endoplasmic reticulum] + PPi [endoplasmic reticulum] | several | - | - | -
HMR_1160_REVNo1: (reversible) (No1) | 0.00957854 prot_O60488 [extracellular] + pmet_HMR_1160_REV [peroxisome] => 5-oxo-12(R)-hydroxy-eicosa-(8E,10E,14Z)-trienoyl-CoA [peroxisome] + AMP [peroxisome] + PPi [peroxisome] | several | - | - | -
HMR_1160_REVNo2: (reversible) (No2) | 0.00957854 prot_O95573 [extracellular] + pmet_HMR_1160_REV [peroxisome] => 5-oxo-12(R)-hydroxy-eicosa-(8E,10E,14Z)-trienoyl-CoA [peroxisome] + AMP [peroxisome] + PPi [peroxisome] | several | - | - | -
HMR_1160_REVNo3: (reversible) (No3) | 0.00957854 prot_O14975 [extracellular] + pmet_HMR_1160_REV [peroxisome] => 5-oxo-12(R)-hydroxy-eicosa-(8E,10E,14Z)-trienoyl-CoA [peroxisome] + AMP [peroxisome] + PPi [peroxisome] | several | - | - | -
HMR_1160_REVNo4: (reversible) (No4) | 0.00957854 prot_P33121 [extracellular] + pmet_HMR_1160_REV [peroxisome] => 5-oxo-12(R)-hydroxy-eicosa-(8E,10E,14Z)-trienoyl-CoA [peroxisome] + AMP [peroxisome] + PPi [peroxisome] | several | - | - | -
HMR_1160_REVNo5: (reversible) (No5) | 0.00957854 prot_Q9UKU0 [extracellular] + pmet_HMR_1160_REV [peroxisome] => 5-oxo-12(R)-hydroxy-eicosa-(8E,10E,14Z)-trienoyl-CoA [peroxisome] + AMP [peroxisome] + PPi [peroxisome] | several | - | - | -
HMR_1160_REVNo6: (reversible) (No6) | 0.00957854 prot_Q9ULC5 [extracellular] + pmet_HMR_1160_REV [peroxisome] => 5-oxo-12(R)-hydroxy-eicosa-(8E,10E,14Z)-trienoyl-CoA [peroxisome] + AMP [peroxisome] + PPi [peroxisome] | several | - | - | -
HMR_1193_REVNo1: (reversible) (No1) | 2.26943e-06 prot_P10635 [extracellular] + pmet_HMR_1193_REV [cytosol] => 5-oxo-(6E)-12-epi-LTB4 [cytosol] + H+ [cytosol] + NADPH [cytosol] | several | - | - | -
HMR_1193_REVNo2: (reversible) (No2) | 2.26943e-06 prot_P20815 [extracellular] + pmet_HMR_1193_REV [cytosol] => 5-oxo-(6E)-12-epi-LTB4 [cytosol] + H+ [cytosol] + NADPH [cytosol] | several | - | - | -
HMR_1193_REVNo3: (reversible) (No3) | 5.31632e-06 prot_P11511 [extracellular] + pmet_HMR_1193_REV [cytosol] => 5-oxo-(6E)-12-epi-LTB4 [cytosol] + H+ [cytosol] + NADPH [cytosol] | several | - | - | -
HMR_1193_REVNo4: (reversible) (No4) | 2.26943e-06 prot_P04798 [extracellular] + pmet_HMR_1193_REV [cytosol] => 5-oxo-(6E)-12-epi-LTB4 [cytosol] + H+ [cytosol] + NADPH [cytosol] | several | - | - | -
HMR_1193_REVNo5: (reversible) (No5) | 2.26943e-06 prot_P24462 [extracellular] + pmet_HMR_1193_REV [cytosol] => 5-oxo-(6E)-12-epi-LTB4 [cytosol] + H+ [cytosol] + NADPH [cytosol] | several | - | - | -
HMR_1193_REVNo6: (reversible) (No6) | 2.26943e-06 prot_Q96SQ9 [extracellular] + pmet_HMR_1193_REV [cytosol] => 5-oxo-(6E)-12-epi-LTB4 [cytosol] + H+ [cytosol] + NADPH [cytosol] | several | - | - | -
HMR_1193_REVNo7: (reversible) (No7) | 6.56685e-06 prot_Q9HBI6 [extracellular] + pmet_HMR_1193_REV [cytosol] => 5-oxo-(6E)-12-epi-LTB4 [cytosol] + H+ [cytosol] + NADPH [cytosol] | several | - | - | -
HMR_1193_REVNo8: (reversible) (No8) | 2.26943e-06 prot_Q9HCS2 [extracellular] + pmet_HMR_1193_REV [cytosol] => 5-oxo-(6E)-12-epi-LTB4 [cytosol] + H+ [cytosol] + NADPH [cytosol] | several | - | - | -
HMR_1194_REVNo1: (reversible) (No1) | 2.26943e-06 prot_P10635 [extracellular] + pmet_HMR_1194_REV [mitochondria] => 5-oxo-(6E)-12-epi-LTB4 [mitochondria] + H+ [mitochondria] + NADPH [mitochondria] | several | - | - | -
HMR_1194_REVNo2: (reversible) (No2) | 2.26943e-06 prot_P20815 [extracellular] + pmet_HMR_1194_REV [mitochondria] => 5-oxo-(6E)-12-epi-LTB4 [mitochondria] + H+ [mitochondria] + NADPH [mitochondria] | several | - | - | -
HMR_1194_REVNo3: (reversible) (No3) | 5.31632e-06 prot_P11511 [extracellular] + pmet_HMR_1194_REV [mitochondria] => 5-oxo-(6E)-12-epi-LTB4 [mitochondria] + H+ [mitochondria] + NADPH [mitochondria] | several | - | - | -
HMR_1194_REVNo4: (reversible) (No4) | 2.26943e-06 prot_P04798 [extracellular] + pmet_HMR_1194_REV [mitochondria] => 5-oxo-(6E)-12-epi-LTB4 [mitochondria] + H+ [mitochondria] + NADPH [mitochondria] | several | - | - | -
HMR_1194_REVNo5: (reversible) (No5) | 2.26943e-06 prot_P24462 [extracellular] + pmet_HMR_1194_REV [mitochondria] => 5-oxo-(6E)-12-epi-LTB4 [mitochondria] + H+ [mitochondria] + NADPH [mitochondria] | several | - | - | -
HMR_1194_REVNo6: (reversible) (No6) | 2.26943e-06 prot_Q96SQ9 [extracellular] + pmet_HMR_1194_REV [mitochondria] => 5-oxo-(6E)-12-epi-LTB4 [mitochondria] + H+ [mitochondria] + NADPH [mitochondria] | several | - | - | -
HMR_1194_REVNo7: (reversible) (No7) | 6.56685e-06 prot_Q9HBI6 [extracellular] + pmet_HMR_1194_REV [mitochondria] => 5-oxo-(6E)-12-epi-LTB4 [mitochondria] + H+ [mitochondria] + NADPH [mitochondria] | several | - | - | -
HMR_1194_REVNo8: (reversible) (No8) | 2.26943e-06 prot_Q9HCS2 [extracellular] + pmet_HMR_1194_REV [mitochondria] => 5-oxo-(6E)-12-epi-LTB4 [mitochondria] + H+ [mitochondria] + NADPH [mitochondria] | several | - | - | -
HMR_1195_REVNo1: (reversible) (No1) | 2.26943e-06 prot_P10635 [extracellular] + pmet_HMR_1195_REV [endoplasmic reticulum] => 5-oxo-(6E)-12-epi-LTB4 [endoplasmic reticulum] + H+ [endoplasmic reticulum] + NADPH [endoplasmic reticulum] | several | - | - | -
HMR_1195_REVNo2: (reversible) (No2) | 2.26943e-06 prot_P20815 [extracellular] + pmet_HMR_1195_REV [endoplasmic reticulum] => 5-oxo-(6E)-12-epi-LTB4 [endoplasmic reticulum] + H+ [endoplasmic reticulum] + NADPH [endoplasmic reticulum] | several | - | - | -
HMR_1195_REVNo3: (reversible) (No3) | 5.31632e-06 prot_P11511 [extracellular] + pmet_HMR_1195_REV [endoplasmic reticulum] => 5-oxo-(6E)-12-epi-LTB4 [endoplasmic reticulum] + H+ [endoplasmic reticulum] + NADPH [endoplasmic reticulum] | several | - | - | -
HMR_1195_REVNo4: (reversible) (No4) | 2.26943e-06 prot_P04798 [extracellular] + pmet_HMR_1195_REV [endoplasmic reticulum] => 5-oxo-(6E)-12-epi-LTB4 [endoplasmic reticulum] + H+ [endoplasmic reticulum] + NADPH [endoplasmic reticulum] | several | - | - | -
HMR_1195_REVNo5: (reversible) (No5) | 2.26943e-06 prot_P24462 [extracellular] + pmet_HMR_1195_REV [endoplasmic reticulum] => 5-oxo-(6E)-12-epi-LTB4 [endoplasmic reticulum] + H+ [endoplasmic reticulum] + NADPH [endoplasmic reticulum] | several | - | - | -
HMR_1195_REVNo6: (reversible) (No6) | 2.26943e-06 prot_Q96SQ9 [extracellular] + pmet_HMR_1195_REV [endoplasmic reticulum] => 5-oxo-(6E)-12-epi-LTB4 [endoplasmic reticulum] + H+ [endoplasmic reticulum] + NADPH [endoplasmic reticulum] | several | - | - | -
HMR_1195_REVNo7: (reversible) (No7) | 6.56685e-06 prot_Q9HBI6 [extracellular] + pmet_HMR_1195_REV [endoplasmic reticulum] => 5-oxo-(6E)-12-epi-LTB4 [endoplasmic reticulum] + H+ [endoplasmic reticulum] + NADPH [endoplasmic reticulum] | several | - | - | -
HMR_1195_REVNo8: (reversible) (No8) | 2.26943e-06 prot_Q9HCS2 [extracellular] + pmet_HMR_1195_REV [endoplasmic reticulum] => 5-oxo-(6E)-12-epi-LTB4 [endoplasmic reticulum] + H+ [endoplasmic reticulum] + NADPH [endoplasmic reticulum] | several | - | - | -
HMR_1196_REVNo1: (reversible) (No1) | 2.26943e-06 prot_P10635 [extracellular] + pmet_HMR_1196_REV [peroxisome] => 5-oxo-(6E)-12-epi-LTB4 [peroxisome] + H+ [peroxisome] + NADPH [peroxisome] | several | - | - | -
HMR_1196_REVNo2: (reversible) (No2) | 2.26943e-06 prot_P20815 [extracellular] + pmet_HMR_1196_REV [peroxisome] => 5-oxo-(6E)-12-epi-LTB4 [peroxisome] + H+ [peroxisome] + NADPH [peroxisome] | several | - | - | -
HMR_1196_REVNo3: (reversible) (No3) | 5.31632e-06 prot_P11511 [extracellular] + pmet_HMR_1196_REV [peroxisome] => 5-oxo-(6E)-12-epi-LTB4 [peroxisome] + H+ [peroxisome] + NADPH [peroxisome] | several | - | - | -
HMR_1196_REVNo4: (reversible) (No4) | 2.26943e-06 prot_P04798 [extracellular] + pmet_HMR_1196_REV [peroxisome] => 5-oxo-(6E)-12-epi-LTB4 [peroxisome] + H+ [peroxisome] + NADPH [peroxisome] | several | - | - | -
HMR_1196_REVNo5: (reversible) (No5) | 2.26943e-06 prot_P24462 [extracellular] + pmet_HMR_1196_REV [peroxisome] => 5-oxo-(6E)-12-epi-LTB4 [peroxisome] + H+ [peroxisome] + NADPH [peroxisome] | several | - | - | -
HMR_1196_REVNo6: (reversible) (No6) | 2.26943e-06 prot_Q96SQ9 [extracellular] + pmet_HMR_1196_REV [peroxisome] => 5-oxo-(6E)-12-epi-LTB4 [peroxisome] + H+ [peroxisome] + NADPH [peroxisome] | several | - | - | -
HMR_1196_REVNo7: (reversible) (No7) | 6.56685e-06 prot_Q9HBI6 [extracellular] + pmet_HMR_1196_REV [peroxisome] => 5-oxo-(6E)-12-epi-LTB4 [peroxisome] + H+ [peroxisome] + NADPH [peroxisome] | several | - | - | -
HMR_1196_REVNo8: (reversible) (No8) | 2.26943e-06 prot_Q9HCS2 [extracellular] + pmet_HMR_1196_REV [peroxisome] => 5-oxo-(6E)-12-epi-LTB4 [peroxisome] + H+ [peroxisome] + NADPH [peroxisome] | several | - | - | -
HMR_1200_REVNo1: (reversible) (No1) | 0.00957854 prot_O60488 [extracellular] + pmet_HMR_1200_REV [cytosol] => 5-oxo-12(S)-hydroxy-eicosa-(8E,10E,14Z)-trienoyl-CoA [cytosol] + AMP [cytosol] + PPi [cytosol] | several | - | - | -
HMR_1200_REVNo2: (reversible) (No2) | 0.00957854 prot_O95573 [extracellular] + pmet_HMR_1200_REV [cytosol] => 5-oxo-12(S)-hydroxy-eicosa-(8E,10E,14Z)-trienoyl-CoA [cytosol] + AMP [cytosol] + PPi [cytosol] | several | - | - | -
HMR_1200_REVNo3: (reversible) (No3) | 0.00957854 prot_O14975 [extracellular] + pmet_HMR_1200_REV [cytosol] => 5-oxo-12(S)-hydroxy-eicosa-(8E,10E,14Z)-trienoyl-CoA [cytosol] + AMP [cytosol] + PPi [cytosol] | several | - | - | -
HMR_1200_REVNo4: (reversible) (No4) | 0.00957854 prot_P33121 [extracellular] + pmet_HMR_1200_REV [cytosol] => 5-oxo-12(S)-hydroxy-eicosa-(8E,10E,14Z)-trienoyl-CoA [cytosol] + AMP [cytosol] + PPi [cytosol] | several | - | - | -
HMR_1200_REVNo5: (reversible) (No5) | 0.00957854 prot_Q9UKU0 [extracellular] + pmet_HMR_1200_REV [cytosol] => 5-oxo-12(S)-hydroxy-eicosa-(8E,10E,14Z)-trienoyl-CoA [cytosol] + AMP [cytosol] + PPi [cytosol] | several | - | - | -
HMR_1200_REVNo6: (reversible) (No6) | 0.00957854 prot_Q9ULC5 [extracellular] + pmet_HMR_1200_REV [cytosol] => 5-oxo-12(S)-hydroxy-eicosa-(8E,10E,14Z)-trienoyl-CoA [cytosol] + AMP [cytosol] + PPi [cytosol] | several | - | - | -
HMR_1201_REVNo1: (reversible) (No1) | 0.00957854 prot_O60488 [extracellular] + pmet_HMR_1201_REV [mitochondria] => 5-oxo-12(S)-hydroxy-eicosa-(8E,10E,14Z)-trienoyl-CoA [mitochondria] + AMP [mitochondria] + PPi [mitochondria] | several | - | - | -
HMR_1201_REVNo2: (reversible) (No2) | 0.00957854 prot_O95573 [extracellular] + pmet_HMR_1201_REV [mitochondria] => 5-oxo-12(S)-hydroxy-eicosa-(8E,10E,14Z)-trienoyl-CoA [mitochondria] + AMP [mitochondria] + PPi [mitochondria] | several | - | - | -
HMR_1201_REVNo3: (reversible) (No3) | 0.00957854 prot_O14975 [extracellular] + pmet_HMR_1201_REV [mitochondria] => 5-oxo-12(S)-hydroxy-eicosa-(8E,10E,14Z)-trienoyl-CoA [mitochondria] + AMP [mitochondria] + PPi [mitochondria] | several | - | - | -
HMR_1201_REVNo4: (reversible) (No4) | 0.00957854 prot_P33121 [extracellular] + pmet_HMR_1201_REV [mitochondria] => 5-oxo-12(S)-hydroxy-eicosa-(8E,10E,14Z)-trienoyl-CoA [mitochondria] + AMP [mitochondria] + PPi [mitochondria] | several | - | - | -
HMR_1201_REVNo5: (reversible) (No5) | 0.00957854 prot_Q9UKU0 [extracellular] + pmet_HMR_1201_REV [mitochondria] => 5-oxo-12(S)-hydroxy-eicosa-(8E,10E,14Z)-trienoyl-CoA [mitochondria] + AMP [mitochondria] + PPi [mitochondria] | several | - | - | -
HMR_1201_REVNo6: (reversible) (No6) | 0.00957854 prot_Q9ULC5 [extracellular] + pmet_HMR_1201_REV [mitochondria] => 5-oxo-12(S)-hydroxy-eicosa-(8E,10E,14Z)-trienoyl-CoA [mitochondria] + AMP [mitochondria] + PPi [mitochondria] | several | - | - | -
HMR_1202_REVNo1: (reversible) (No1) | 0.00957854 prot_O60488 [extracellular] + pmet_HMR_1202_REV [endoplasmic reticulum] => 5-oxo-12(S)-hydroxy-eicosa-(8E,10E,14Z)-trienoyl-CoA [endoplasmic reticulum] + AMP [endoplasmic reticulum] + PPi [endoplasmic reticulum] | several | - | - | -
HMR_1202_REVNo2: (reversible) (No2) | 0.00957854 prot_O95573 [extracellular] + pmet_HMR_1202_REV [endoplasmic reticulum] => 5-oxo-12(S)-hydroxy-eicosa-(8E,10E,14Z)-trienoyl-CoA [endoplasmic reticulum] + AMP [endoplasmic reticulum] + PPi [endoplasmic reticulum] | several | - | - | -
HMR_1202_REVNo3: (reversible) (No3) | 0.00957854 prot_O14975 [extracellular] + pmet_HMR_1202_REV [endoplasmic reticulum] => 5-oxo-12(S)-hydroxy-eicosa-(8E,10E,14Z)-trienoyl-CoA [endoplasmic reticulum] + AMP [endoplasmic reticulum] + PPi [endoplasmic reticulum] | several | - | - | -
HMR_1202_REVNo4: (reversible) (No4) | 0.00957854 prot_P33121 [extracellular] + pmet_HMR_1202_REV [endoplasmic reticulum] => 5-oxo-12(S)-hydroxy-eicosa-(8E,10E,14Z)-trienoyl-CoA [endoplasmic reticulum] + AMP [endoplasmic reticulum] + PPi [endoplasmic reticulum] | several | - | - | -
HMR_1202_REVNo5: (reversible) (No5) | 0.00957854 prot_Q9UKU0 [extracellular] + pmet_HMR_1202_REV [endoplasmic reticulum] => 5-oxo-12(S)-hydroxy-eicosa-(8E,10E,14Z)-trienoyl-CoA [endoplasmic reticulum] + AMP [endoplasmic reticulum] + PPi [endoplasmic reticulum] | several | - | - | -
HMR_1202_REVNo6: (reversible) (No6) | 0.00957854 prot_Q9ULC5 [extracellular] + pmet_HMR_1202_REV [endoplasmic reticulum] => 5-oxo-12(S)-hydroxy-eicosa-(8E,10E,14Z)-trienoyl-CoA [endoplasmic reticulum] + AMP [endoplasmic reticulum] + PPi [endoplasmic reticulum] | several | - | - | -
HMR_1203_REVNo1: (reversible) (No1) | 0.00957854 prot_O60488 [extracellular] + pmet_HMR_1203_REV [peroxisome] => 5-oxo-12(S)-hydroxy-eicosa-(8E,10E,14Z)-trienoyl-CoA [peroxisome] + AMP [peroxisome] + PPi [peroxisome] | several | - | - | -
HMR_1203_REVNo2: (reversible) (No2) | 0.00957854 prot_O95573 [extracellular] + pmet_HMR_1203_REV [peroxisome] => 5-oxo-12(S)-hydroxy-eicosa-(8E,10E,14Z)-trienoyl-CoA [peroxisome] + AMP [peroxisome] + PPi [peroxisome] | several | - | - | -
HMR_1203_REVNo3: (reversible) (No3) | 0.00957854 prot_O14975 [extracellular] + pmet_HMR_1203_REV [peroxisome] => 5-oxo-12(S)-hydroxy-eicosa-(8E,10E,14Z)-trienoyl-CoA [peroxisome] + AMP [peroxisome] + PPi [peroxisome] | several | - | - | -
HMR_1203_REVNo4: (reversible) (No4) | 0.00957854 prot_P33121 [extracellular] + pmet_HMR_1203_REV [peroxisome] => 5-oxo-12(S)-hydroxy-eicosa-(8E,10E,14Z)-trienoyl-CoA [peroxisome] + AMP [peroxisome] + PPi [peroxisome] | several | - | - | -
HMR_1203_REVNo5: (reversible) (No5) | 0.00957854 prot_Q9UKU0 [extracellular] + pmet_HMR_1203_REV [peroxisome] => 5-oxo-12(S)-hydroxy-eicosa-(8E,10E,14Z)-trienoyl-CoA [peroxisome] + AMP [peroxisome] + PPi [peroxisome] | several | - | - | -
HMR_1203_REVNo6: (reversible) (No6) | 0.00957854 prot_Q9ULC5 [extracellular] + pmet_HMR_1203_REV [peroxisome] => 5-oxo-12(S)-hydroxy-eicosa-(8E,10E,14Z)-trienoyl-CoA [peroxisome] + AMP [peroxisome] + PPi [peroxisome] | several | - | - | -
HMR_1248_REVNo1: (reversible) (No1) | 0.000231481 prot_O60488 [extracellular] + pmet_HMR_1248_REV [cytosol] => 20-COOH-LTB4 [cytosol] + ATP [cytosol] + CoA [cytosol] | several | - | - | -
HMR_1248_REVNo2: (reversible) (No2) | 0.000231481 prot_O95573 [extracellular] + pmet_HMR_1248_REV [cytosol] => 20-COOH-LTB4 [cytosol] + ATP [cytosol] + CoA [cytosol] | several | - | - | -
HMR_1248_REVNo3: (reversible) (No3) | 0.000231481 prot_O14975 [extracellular] + pmet_HMR_1248_REV [cytosol] => 20-COOH-LTB4 [cytosol] + ATP [cytosol] + CoA [cytosol] | several | - | - | -
HMR_1248_REVNo4: (reversible) (No4) | 0.000231481 prot_P33121 [extracellular] + pmet_HMR_1248_REV [cytosol] => 20-COOH-LTB4 [cytosol] + ATP [cytosol] + CoA [cytosol] | several | - | - | -
HMR_1248_REVNo5: (reversible) (No5) | 0.000231481 prot_Q9UKU0 [extracellular] + pmet_HMR_1248_REV [cytosol] => 20-COOH-LTB4 [cytosol] + ATP [cytosol] + CoA [cytosol] | several | - | - | -
HMR_1248_REVNo6: (reversible) (No6) | 0.000231481 prot_Q9ULC5 [extracellular] + pmet_HMR_1248_REV [cytosol] => 20-COOH-LTB4 [cytosol] + ATP [cytosol] + CoA [cytosol] | several | - | - | -
HMR_1249_REVNo1: (reversible) (No1) | 0.000231481 prot_O60488 [extracellular] + pmet_HMR_1249_REV [mitochondria] => 20-COOH-LTB4 [mitochondria] + ATP [mitochondria] + CoA [mitochondria] | several | - | - | -
HMR_1249_REVNo2: (reversible) (No2) | 0.000231481 prot_O95573 [extracellular] + pmet_HMR_1249_REV [mitochondria] => 20-COOH-LTB4 [mitochondria] + ATP [mitochondria] + CoA [mitochondria] | several | - | - | -
HMR_1249_REVNo3: (reversible) (No3) | 0.000231481 prot_O14975 [extracellular] + pmet_HMR_1249_REV [mitochondria] => 20-COOH-LTB4 [mitochondria] + ATP [mitochondria] + CoA [mitochondria] | several | - | - | -
HMR_1249_REVNo4: (reversible) (No4) | 0.000231481 prot_P33121 [extracellular] + pmet_HMR_1249_REV [mitochondria] => 20-COOH-LTB4 [mitochondria] + ATP [mitochondria] + CoA [mitochondria] | several | - | - | -
HMR_1249_REVNo5: (reversible) (No5) | 0.000231481 prot_Q9UKU0 [extracellular] + pmet_HMR_1249_REV [mitochondria] => 20-COOH-LTB4 [mitochondria] + ATP [mitochondria] + CoA [mitochondria] | several | - | - | -
HMR_1249_REVNo6: (reversible) (No6) | 0.000231481 prot_Q9ULC5 [extracellular] + pmet_HMR_1249_REV [mitochondria] => 20-COOH-LTB4 [mitochondria] + ATP [mitochondria] + CoA [mitochondria] | several | - | - | -